One subsystem of EMBL GEMs Brachyspira pilosicoli P43 6 78, a genome-scale metabolic model of Brachyspira pilosicoli P43 6 78: 74 reactions and 43 genes.
The model file names no subsystems; reactions are grouped by the subsystem or pathway that their identifiers have in BiGG, VMH, KEGG or MetaCyc, so a group may be only a fragment of its pathway.

1. 4-aminobenzoate synthase, EC 4.1.3.38
   4-amino-4-deoxychorismate → 4-Aminobenzoate + H+ + Pyruvate  (cytosol)
   Genes: WP_015274874.1

2. 1-deoxy-D-xylulose 5-phosphate synthase, EC 2.2.1.7
   Glyceraldehyde 3-phosphate + H+ + Pyruvate → CO2 + 1-deoxy-D-xylulose 5-phosphate  (cytosol)
   Genes: WP_015274078.1

3. 1-deoxy-D-xylulose reductoisomerase, EC 1.1.1.267
   1-deoxy-D-xylulose 5-phosphate + H+ + NADPH → 2-C-methyl-D-erythritol 4-phosphate + NADP+  (cytosol)
   Genes: WP_015274254.1

4. 2-C-methyl-D-erythritol 4-phosphate cytidylyltransferase, EC 2.7.7.60
   2-C-methyl-D-erythritol 4-phosphate + CTP + H+ → 4-(cytidine 5'-diphospho)-2-C-methyl-D-erythritol + Diphosphate  (cytosol)
   Genes: WP_014936904.1

5. 4-(cytidine 5'-diphospho)-2-C-methyl-D-erythritol kinase, EC 2.7.1.148
   4-(cytidine 5'-diphospho)-2-C-methyl-D-erythritol + ATP → 2-phospho-4-(cytidine 5'-diphospho)-2-C-methyl-D-erythritol + ADP + H+  (cytosol)

6. 2-C-methyl-D-erythritol 2,4-cyclodiphosphate synthase, EC 4.6.1.12
   2-phospho-4-(cytidine 5'-diphospho)-2-C-methyl-D-erythritol → 2-C-methyl-D-erythritol 2,4-cyclodiphosphate + CMP  (cytosol)
   Genes: WP_015274426.1

7. 2C-methyl-D-erythritol 2,4 cyclodiphosphate dehydratase
   2-C-methyl-D-erythritol 2,4-cyclodiphosphate + NADH → 1-hydroxy-2-methyl-2-(E)-butenyl 4-diphosphate + H2O + NAD+  (cytosol)
   Genes: WP_014933924.1

8. 1-hydroxy-2-methyl-2-(E)-butenyl 4-diphosphate reductase (dmpp), EC 1.17.1.2
   H+ + 1-hydroxy-2-methyl-2-(E)-butenyl 4-diphosphate + NADH → Dimethylallyl diphosphate + H2O + NAD+  (cytosol)
   Genes: WP_014933068.1 or WP_015273963.1

9. Dimethylallyltranstransferase, EC 2.5.1.1
   Dimethylallyl diphosphate + Isopentenyl diphosphate → Geranyl diphosphate + Diphosphate  (cytosol)
   Genes: WP_015273883.1

10. Geranyltranstransferase, EC 2.5.1.10
   Geranyl diphosphate + Isopentenyl diphosphate → Farnesyl diphosphate + Diphosphate  (cytosol)
   Genes: WP_015273883.1

11. Octaprenyl pyrophosphate synthase, EC 2.5.1.90
   Farnesyl diphosphate + 5 Isopentenyl diphosphate → All-trans-Octaprenyl diphosphate + 5 Diphosphate  (cytosol)

12. 1,4-dihydroxy-2-naphthoate octaprenyltransferase
   1,4-Dihydroxy-2-naphthoate + All-trans-Octaprenyl diphosphate → 2-Demethylmenaquinone 8 + CO2 + H+ + Diphosphate  (cytosol)

13. Undecaprenyl diphosphate synthase, EC 2.5.1, 2.5.1.31, 2.5.1.
   Farnesyl diphosphate + 8 Isopentenyl diphosphate → 8 Diphosphate + Undecaprenyl diphosphate  (cytosol)
   Genes: WP_015273832.1

14. 1-hydroxy-2-methyl-2-(E)-butenyl 4-diphosphate reductase (ipdp), EC 1.17.1.2
   H+ + 1-hydroxy-2-methyl-2-(E)-butenyl 4-diphosphate + NADH → H2O + Isopentenyl diphosphate + NAD+  (cytosol)
   Genes: WP_014933068.1 or WP_015273963.1

15. Thiazole phosphate synthesis
   ATP + L-Cysteine + 1-deoxy-D-xylulose 5-phosphate + L-Tyrosine → 4-Methyl-5-(2-phosphoethyl)-thiazole + L-Alanine + AMP + CO2 + H+ + H2O + Diphosphate + 4-Hydroxy-benzyl alcohol  (cytosol)
   Genes: WP_015274326.1

16. Thiamine-phosphate diphosphorylase, EC 2.5.1.3
   2-Methyl-4-amino-5-hydroxymethylpyrimidine diphosphate + 4-Methyl-5-(2-phosphoethyl)-thiazole + H+ → Diphosphate + Thiamin monophosphate  (cytosol)
   Genes: WP_015273798.1 or WP_015274554.1

17. Thiamine-phosphate kinase, EC 2.7.4.16
   ATP + Thiamin monophosphate → ADP + Thiamine diphosphate  (cytosol)
   Genes: WP_015274445.1

18. Acidphosphatase, EC 3.1.3.2
   2 H2O + Thiamine diphosphate → H+ + 2 Phosphate + Thiamin  (cytosol)

19. Alanine transaminase
   L-Alanine + Pyridoxal 5'-phosphate → Pyridoxamine 5'-phosphate + Pyruvate  (cytosol)
   Genes: WP_013244461.1

20. Hypothetical enyme, EC 3.1.3.74
   H2O + Pyridoxamine 5'-phosphate → Phosphate + Pyridoxamine  (cytosol)
   Genes: WP_013245133.1

21. Pyridoxamine kinase, EC 2.7.1.35
   ATP + Pyridoxamine → ADP + H+ + Pyridoxamine 5'-phosphate  (cytosol)
   Genes: WP_015274096.1

22. Pyridoxamine 5'-phosphate oxidase, EC 1.4.3.5
   H2O + O2 + Pyridoxamine 5'-phosphate → Hydrogen peroxide + Ammonium + Pyridoxal 5'-phosphate  (cytosol)

23. D-alanine transaminase
   D-Alanine + Pyridoxal 5'-phosphate → Pyridoxamine 5'-phosphate + Pyruvate  (cytosol)
   Genes: WP_013244461.1

24. Pyridoxal 5-phosphate phosphatase, EC 3.1.3.74
   H2O + Pyridoxal 5'-phosphate → Phosphate + Pyridoxal  (cytosol)
   Genes: WP_013244741.1 or WP_013245133.1

25. Pyridoxal kinase, EC 2.7.1.35
   ATP + Pyridoxal → ADP + H+ + Pyridoxal 5'-phosphate  (cytosol)
   Genes: WP_015274096.1

26. S-adenosylmethione:2-demthylmenaquinole methyltransferase (menaquinone 8), EC 2.1.1.163
   2-Demethylmenaquinol 8 + S-Adenosyl-L-methionine → S-Adenosyl-L-homocysteine + H+ + Menaquinol 8  (cytosol)

27. 5-amino-6-(5-phosphoribosylamino)uracil reductase, EC 1.1.1.193
   5-Amino-6-(5'-phosphoribosylamino)uracil + H+ + NADPH → 5-Amino-6-(5'-phosphoribitylamino)uracil + NADP+  (cytosol)
   Genes: WP_013244357.1 and WP_013244359.1

28. Pyrimidine phosphatase, EC 3.1.3.-
   5-Amino-6-(5'-phosphoribitylamino)uracil + H2O → 4-(1-D-Ribitylamino)-5-aminouracil + Phosphate  (cytosol)
   Genes: WP_013244357.1 and WP_013244359.1

29. Riboflavin synthase, EC 2.5.1.78
   4-(1-D-Ribitylamino)-5-aminouracil + 3,4-dihydroxy-2-butanone 4-phosphate → 6,7-Dimethyl-8-(1-D-ribityl)lumazine + 2 H2O + Phosphate  (cytosol)
   Genes: WP_013244357.1 or WP_013244359.1 or (WP_013244357.1 and WP_013244359.1)

30. Riboflavin synthase, EC 2.5.1.9
   2 6,7-Dimethyl-8-(1-D-ribityl)lumazine → 4-(1-D-Ribitylamino)-5-aminouracil + Riboflavin  (cytosol)
   Genes: WP_013244357.1 or WP_013244359.1 or (WP_013244357.1 and WP_013244359.1)

31. Riboflavin kinase, EC 2.7.1.26
   ATP + Riboflavin → ADP + FMN + H+  (cytosol)
   Genes: WP_014932400.1

32. FMN adenylyltransferase, EC 2.7.7.2
   ATP + FMN + H+ → FAD + Diphosphate  (cytosol)
   Genes: WP_014932400.1

33. FMN reductase, EC 1.5.1.42
   FMN + H+ + NADH → Reduced FMN + NAD+  (cytosol)
   Genes: WP_015274116.1

34. Aspartate 1-decarboxylase, EC 4.1.1.15
   L-Aspartate + H+ → Beta-Alanine + CO2  (cytosol)
   Genes: WP_014933252.1

35. Pantothenate synthase, EC 6.3.2.1
   Beta-Alanine + ATP + (R)-Pantoate → AMP + H+ + (R)-Pantothenate + Diphosphate  (cytosol)

36. Pantothenate kinase, EC 2.7.1.33
   ATP + (R)-Pantothenate → D-4'-Phosphopantothenate + ADP + H+  (cytosol)
   Genes: WP_013243758.1

37. Phosphopantothenate-cysteine ligase, EC 6.3.2.5
   D-4'-Phosphopantothenate + CTP + L-Cysteine → N-((R)-4-Phosphopantothenoyl)-L-cysteine + CMP + H+ + Diphosphate  (cytosol)
   Genes: WP_013244638.1

38. Phosphopantothenoylcysteine decarboxylase, EC 4.1.1.36
   N-((R)-4-Phosphopantothenoyl)-L-cysteine + H+ → CO2 + Pantetheine 4'-phosphate  (cytosol)
   Genes: WP_013244638.1

39. Pantetheine-phosphate adenylyltransferase, EC 2.7.7.3
   ATP + H+ + Pantetheine 4'-phosphate → Dephospho-CoA + Diphosphate  (cytosol)
   Genes: WP_013244652.1

40. Dephospho-CoA kinase, EC 2.7.1.24
   ATP + Dephospho-CoA → ADP + CoA + H+  (cytosol)
   Genes: WP_015273825.1

41. Biotin synthase, EC 2.8.1.6
   Dethiobiotin + 2 Sulfur ⇌ Biotin + Hydrogen sulfide  (cytosol)
   Genes: WP_015274328.1

42. Biotin synthase, EC 2.8.1.6
   S-Adenosyl-L-methionine + Dethiobiotin + Sulfur → Biotin + 5'-Deoxyadenosine + H+ + L-Methionine  (cytosol)
   Genes: WP_015274914.1

43. 5'-deoxyadenosine nuclosidase
   5'-Deoxyadenosine + H2O → 5'-deoxyribose + Adenine  (cytosol)

44. 3,4-Dihydroxy-2-butanone-4-phosphate synthase, EC 4.1.99.12
   D-Ribulose 5-phosphate → 3,4-dihydroxy-2-butanone 4-phosphate + Formate + H+  (cytosol)

45. Dihydrofolate synthase, EC 6.3.2.17
   ATP + Dihydropteroate + L-Glutamate → ADP + 7,8-Dihydrofolate + H+ + Phosphate  (cytosol)
   Genes: WP_015275006.1

46. Dihydrofolate reductase, EC 1.5.1.3
   7,8-Dihydrofolate + H+ + NADPH ⇌ NADP+ + 5,6,7,8-Tetrahydrofolate  (cytosol)
   Genes: WP_015274229.1

47. 1,4-dihydroxy-2-napthoyl-CoA synthase
   H+ + O-Succinylbenzoyl-CoA → 1,4-dihydroxy-2-napthoyl-CoA + H2O  (cytosol)

48. 1,4-dihydroxy-2-napthoyl-CoA thioesterase
   1,4-dihydroxy-2-napthoyl-CoA + H2O → CoA + 1,4-Dihydroxy-2-naphthoate + H+  (cytosol)
   Genes: WP_013244812.1

49. FAD reductase, EC 1.5.1.45
   FAD + H+ + NADH → FADH2 + NAD+  (cytosol)
   Genes: WP_013245013.1

50. GTP cyclohydrolase I, EC 3.5.4.16
   GTP + H2O → 2-Amino-4-hydroxy-6-(erythro-1,2,3-trihydroxypropyl)dihydropteridine triphosphate + Formate + H+  (cytosol)

51. Hydroxyethylthiazole kinase, EC 2.7.1.50
   4-Methyl-5-(2-hydroxyethyl)-thiazole + ATP → 4-Methyl-5-(2-phosphoethyl)-thiazole + ADP + H+  (cytosol)
   Genes: WP_013245013.1

52. Hydroxymethylpyrimidine kinase (ATP), EC 2.7.1.49
   4-Amino-5-hydroxymethyl-2-methylpyrimidine + ATP → 4-Amino-2-methyl-5-phosphomethylpyrimidine + ADP + H+  (cytosol)
   Genes: WP_015274554.1

53. Phosphomethylpyrimidine kinase, EC 2.7.4.7
   4-Amino-2-methyl-5-phosphomethylpyrimidine + ATP → 2-Methyl-4-amino-5-hydroxymethylpyrimidine diphosphate + ADP  (cytosol)
   Genes: WP_015274554.1

54. Lipoyl(octanoyl) transferase
   H+ + Octanoyl-ACP (n-C8:0ACP) → Acyl carrier protein + Octanoate (protein bound)  (cytosol)

55. Lipoate synthase
   [4Fe-4S] iron-sulfur cluster + 2 S-Adenosyl-L-methionine + H+ + NAD+ + Octanoate (protein bound) → [2Fe-2S] iron-sulfur cluster + 2 5'-Deoxyadenosine + 2 Fe2+ + Lipoate (protein bound) + 2 L-Methionine + NADH  (cytosol)

56. Biotin synthase
   [2Fe-2S] iron-sulfur cluster + S-Adenosyl-L-methionine + Dethiobiotin → [2Fe-1S] desulfurated iron-sulfur cluster + Biotin + 5'-Deoxyadenosine + H+ + L-Methionine  (cytosol)
   Genes: WP_015274914.1

57. ISC [2Fe-2S] regeneration
   [2Fe-1S] desulfurated iron-sulfur cluster + IscS with bound sulfur + IscU scaffold protein → 4 H+ + IscS sulfur acceptor protein + IscU with bound [2Fe-2S] cluster  (cytosol)
   Genes: WP_013243209.1 and WP_014932918.1

58. ISC Cysteine desulfuration
   L-Cysteine + IscS sulfur acceptor protein → L-Alanine + IscS with bound sulfur  (cytosol)
   Genes: WP_013243209.1

59. ISC [2Fe-2S] Synthesis II
   FADH2 + 2 Fe2+ + 2 IscS with bound sulfur + IscU with bound [2Fe-2S] cluster → FAD + 6 H+ + 2 IscS sulfur acceptor protein + IscU with two bound [2Fe-2S] clusters  (cytosol)
   Genes: WP_013243209.1 and WP_014932918.1

60. ISC [4Fe-4S] Reduction
   FADH2 + 2 H+ + IscU with two bound [2Fe-2S] clusters → FAD + IscU with bound [4Fe-4S] cluster  (cytosol)
   Genes: WP_013243209.1 and WP_014932918.1

61. ISC [4Fe-4S] Transfer
   4 H+ + IscU with bound [4Fe-4S] cluster → [4Fe-4S] iron-sulfur cluster + IscU scaffold protein  (cytosol)
   Genes: WP_013243209.1 and WP_014932918.1

62. ISC [2Fe-2S] Transfer
   4 H+ + IscU with bound [2Fe-2S] cluster → [2Fe-2S] iron-sulfur cluster + IscU scaffold protein  (cytosol)
   Genes: WP_013243209.1 and WP_014932918.1

63. 3-methyl-2-oxobutanoate hydroxymethyltransferase, EC 2.1.2.11
   3-Methyl-2-oxobutanoate + H2O + 5,10-Methylenetetrahydrofolate → 2-Dehydropantoate + 5,6,7,8-Tetrahydrofolate  (cytosol)

64. 2-dehydropantoate 2-reductase, EC 1.1.1.169
   2-Dehydropantoate + H+ + NADPH → NADP+ + (R)-Pantoate  (cytosol)
   Genes: WP_015274006.1

65. NAD diphosphatase, EC 3.6.1.9
   H2O + NAD+ → AMP + 2 H+ + NMN  (cytosol)
   Genes: WP_015274899.1

66. Nicotinamide-nucleotide adenylyltransferase, EC 2.7.7.18
   ATP + H+ + NMN → NAD+ + Diphosphate  (cytosol)
   Genes: WP_015274051.1 or WP_015274745.1

67. NAD kinase, EC 2.7.1.23
   ATP + NAD+ → ADP + H+ + NADP+  (cytosol)
   Genes: WP_013244893.1

68. NAD nucleosidase, EC 3.5.1.-
   H2O + NAD+ → ADPribose + H+ + Nicotinamide  (cytosol)

69. Nicotinamidase, EC 3.5.1.19
   H2O + Nicotinamide → Nicotinate + Ammonium  (cytosol)
   Genes: WP_013243277.1

70. Nicotinic acid mononucleotide pyrophosphorylase, EC 6.3.4.21
   ATP + H2O + Nicotinate + 5-Phospho-alpha-D-ribose 1-diphosphate → ADP + Nicotinate D-ribonucleotide + Phosphate + Diphosphate  (cytosol)
   Genes: WP_015274477.1

71. NAD synthase (nh3), EC 6.3.1.5
   ATP + Deamino-NAD+ + Ammonium → AMP + H+ + NAD+ + Diphosphate  (cytosol)
   Genes: WP_015274149.1

72. Ribosylnicotinamide kinase, EC 2.7.1.22
   ATP + N Ribosylnicotinamide C11H15N2O5 → ADP + H+ + NMN  (cytosol)
   Genes: WP_015274745.1

73. Pyridoxine 5-phosphate phosphatase, EC 3.1.3.74
   H2O + Pyridoxine 5'-phosphate → Phosphate + Pyridoxine  (cytosol)
   Genes: WP_013245133.1

74. Pyridoxine kinase, EC 2.7.1.35
   ATP + Pyridoxine → ADP + H+ + Pyridoxine 5'-phosphate  (cytosol)
   Genes: WP_015274096.1

Genes: WP_015274874.1, WP_013244461.1, WP_013244357.1, WP_013244359.1, WP_014933252.1, WP_015274328.1, WP_015274914.1, WP_015274229.1, WP_015275006.1, WP_013244812.1, WP_015273883.1, WP_014933068.1, WP_015273963.1, WP_015273825.1, WP_015274006.1, WP_015274254.1, WP_015274078.1, WP_013245013.1, WP_014932400.1, WP_015274116.1, WP_015274554.1, WP_013245133.1, WP_013243209.1, WP_014932918.1, WP_014933924.1, WP_015274426.1, WP_014936904.1, WP_015274899.1, WP_013244893.1, WP_015274149.1, WP_015274477.1, WP_015274051.1, WP_015274745.1, WP_013243277.1, WP_013243758.1, WP_013244638.1, WP_013244652.1, WP_015274096.1, WP_013244741.1, WP_015274326.1, WP_015274445.1, WP_015273798.1, WP_015273832.1

Subsystem: Cofactor and Prosthetic Group Biosynthesis